One subsystem of Path2Models BMID000000141791, a genome-scale metabolic model of Burkholderia ambifaria (strain ATCC BAA-244 / AMMD): 5 reactions and 9 genes.
The model assigns no subsystems; reactions are grouped by the KEGG pathway of their KEGG reaction, so a group may be only a fragment of its pathway. Arrows are two-way because the pipeline did not curate directions.

1. Urea amidohydrolase, EC 3.5.1.5
   2 H(+) + urea + H2O ⇌ CO(2) + 2 NH4(+)  (intracellular)
   Genes: Bamb_0779 or Bamb_0780 or Bamb_0781 or MetaCyc_GH48_801_MONOMER or MetaCyc_GH48_802_MONOMER or MetaCyc_GH48_803_MONOMER

2. 4-(ethylamino)-2-hydroxy-6-(isopropylamino)-1,3,5-triazine ethylaminohydrolase, EC 3.5.99.3
   H2O + 4-amino-6-chloro-1,3,5-triazin-2-ol ⇌ 2 H(+) + ammelide + Cl(-)  (intracellular)
   Genes: Bamb_1943

3. Atrazine chlorohydrolase, EC 3.8.1.8
   H2O + atrazine ⇌ H(+) + 4-ethylamino-6-isopropylamino-1,3,5-triazin-2-ol + Cl(-)  (intracellular)
   Genes: MetaCyc_GH48_1991_MONOMER

4. 4-(Ethylamino)-2-hydroxy-6-(isopropylamino)-1,3,5-triazine ethylaminohydrolase, EC 3.5.99.3
   H(+) + 4-ethylamino-6-isopropylamino-1,3,5-triazin-2-ol + H2O ⇌ N-isopropylammelide + ethylamine  (intracellular)
   Genes: Bamb_1943 or MetaCyc_GH48_1991_MONOMER

5. N-Isopropylammelide isopropylaminohydrolase, EC 3.5.99.4
   H(+) + N-isopropylammelide + H2O ⇌ cyanuric acid + isopropylaminium  (intracellular)
   Genes: MetaCyc_GH48_3816_MONOMER

Genes: Bamb_0779, Bamb_0780, Bamb_0781, MetaCyc_GH48_801_MONOMER, MetaCyc_GH48_802_MONOMER, MetaCyc_GH48_803_MONOMER, Bamb_1943, MetaCyc_GH48_1991_MONOMER, MetaCyc_GH48_3816_MONOMER

Subsystem: Atrazine degradation